# Fluorobenzoate degradation - Yersinia enterocolitica subsp. palearctica Y11 (serotype:0:3)
KEGG pathway yey00364
Organism: Yersinia enterocolitica subsp. palearctica Y11 (serotype:0:3) (Prokaryotes > Bacteria > Enterobacteria > Yersinia)
Projected from a reference pathway through KEGG orthologs, so not all of it need apply to this organism.
Class: Metabolism > Xenobiotics biodegradation and metabolism

[Reactions]
* 5-Fluoromuconolactone => 2-Maleylacetate. 5-Fluoromuconolactone + H2O <=> 2-Maleylacetate + Hydrofluoric acid (R08120, EC 3.1.1.45). Catalysed by carboxymethylenebutenolidase: Y11_34531.
* 4-Fluoromuconolactone => 2-Maleylacetate. 4-Fluoromuconolactone + H2O <=> 2-Maleylacetate + Hydrofluoric acid (R08121, EC 3.1.1.45). Catalysed by carboxymethylenebutenolidase: Y11_34531.
